KBase model GCF_000803645.1: Arginine and proline metabolism
Organism: Sphingopyxis fribergensis
27 reactions and 26 genes.
The model file names no subsystems; reactions are grouped by the subsystem or pathway that their identifiers have in BiGG, VMH, KEGG or MetaCyc, so a group may be only a fragment of its pathway.

reaction | equation | compartment | EC | gene rule | PMID
N2-Acetyl-L-ornithine:2-oxoglutarate aminotransferase | 2-Oxoglutarate + N-Acetylornithine <=> L-Glutamate + 2-Acetamido-5-oxopentanoate | cytosol | 2.6.1.11 | SKP52_RS09375 and SKP52_RS07565 | -
N2-succinyl-L-ornithine:2-oxoglutarate 5-aminotransferase | 2-Oxoglutarate + N2-Succinyl-L-ornithine <=> L-Glutamate + N-Succinyl-L-glutamate 5-semialdehyde | cytosol | 2.6.1.13, 2.6.1.81 | SKP52_RS09375 | -
ATP:L-glutamate 5-phosphotransferase | ATP + L-Glutamate <=> ADP + L-Glutamyl 5-phosphate | cytosol | 2.7.2.11 | SKP52_RS03300 | -
L-glutamate-5-semialdehyde:NADP+ 5-oxidoreductase (phosphorylating) | NADPH + H+ + L-Glutamyl 5-phosphate => NADP + Phosphate + L-Glutamate5-semialdehyde | cytosol | 1.2.1.41 | SKP52_RS16845 | -
L-glutamate 5-semialdehyde dehydratase (spontaneous) | L-Glutamate5-semialdehyde => H2O + H+ + 1-Pyrroline-5-carboxylate | cytosol | - | - | -
Proline dehydrogenase | FAD + L-Proline <=> FADH2 + 1-Pyrroline-5-carboxylate | cytosol | 1.5.99.8 | SKP52_RS21705 | -
L-Proline:NADP+ 5-oxidoreductase | NADP + L-Proline <=> NADPH + 2 H+ + 1-Pyrroline-5-carboxylate | cytosol | 1.5.1.2 | SKP52_RS03720 | -
L-Proline:NAD+ 5-oxidoreductase | NAD + L-Proline <=> NADH + 2 H+ + 1-Pyrroline-5-carboxylate | cytosol | 1.5.1.2 | SKP52_RS03720 | -
L-Ornithine:2-oxo-acid aminotransferase | 2-Oxoglutarate + Ornithine <=> L-Glutamate + L-Glutamate5-semialdehyde | cytosol | 2.6.1.13 | SKP52_RS09375 | -
Acetyl-CoA:L-glutamate N-acetyltransferase | Acetyl-CoA + L-Glutamate => CoA + H+ + N-Acetyl-L-glutamate | cytosol | 2.3.1.1 | SKP52_RS17705 | -
N2-Acetyl-L-ornithine:L-glutamate N-acetyltransferase | L-Glutamate + N-Acetylornithine <=> Ornithine + N-Acetyl-L-glutamate | cytosol | 2.3.1.35 | SKP52_RS17705 | -
L-ornithine ammonia-lyase (cyclizing; L-proline-forming) | Ornithine => NH3 + L-Proline | cytosol | 4.3.1.12 | SKP52_RS05850 | -
L-Proline,2-oxoglutarate:oxygen oxidoreductase (4-hydroxylating) | O2 + 2-Oxoglutarate + L-Proline => CO2 + Succinate + trans-4-Hydroxy-L-proline | cytosol | 1.14.11.2, 1.14.11.57 | SKP52_RS12180 | -
trans-4-Hydroxy-L-proline:(acceptor) oxidoreductase | FAD + trans-4-Hydroxy-L-proline <=> FADH2 + 3-Hydroxy-L-1-pyrroline-5-carboxylate | cytosol | 1.5.-.- | SKP52_RS21705 | -
Carbamoyl-phosphate:L-ornithine carbamoyltransferase | Ornithine + Carbamoylphosphate => Phosphate + H+ + Citrulline | cytosol | 2.1.3.3 | SKP52_RS07570 | -
L-ornithine carboxy-lyase (putrescine-forming) | Ornithine + H+ => CO2 + Putrescine | cytosol | 4.1.1.17 | - | -
ATP:N-acetyl-L-glutamate 5-phosphotransferase | ATP + N-Acetyl-L-glutamate <=> ADP + n-acetylglutamyl-phosphate | cytosol | 2.7.2.8 | SKP52_RS06315 and SKP52_RS19050 | -
N-acetyl-L-glutamate-5-semialdehyde:NADP+ 5-oxidoreductase (phosphrylating) | NADPH + H+ + n-acetylglutamyl-phosphate => NADP + Phosphate + 2-Acetamido-5-oxopentanoate | cytosol | 1.2.1.38 | SKP52_RS05140 | -
L-Glutamate 5-semialdehyde:NAD+ oxidoreductase | H2O + NAD + L-Glutamate5-semialdehyde => NADH + L-Glutamate + 2 H+ | cytosol | 1.2.1.88, 1.5.1.12 | SKP52_RS21705 and SKP52_RS04770 | -
N-succinyl-L-glutamate 5-semialdehyde:NAD+ oxidoreductase | H2O + NAD + N-Succinyl-L-glutamate 5-semialdehyde => NADH + 2 H+ + N-Succinyl-L-glutamate | cytosol | 1.2.1.-, 1.2.1.71 | SKP52_RS11035 | -
4-Guanidinobutanamide amidohydrolase | H2O + 4-Guanidinobutanamide => NH3 + 4-Guanidinobutanoate | cytosol | 3.5.1.4 | SKP52_RS15190 | -
succinyl-CoA:L-arginine N2-succinyltransferase | L-Arginine + Succinyl-CoA => CoA + H+ + N2-Succinyl-L-arginine | cytosol | 2.3.1.109 | SKP52_RS15045 | -
N2-succinyl-L-arginine iminohydrolase (decarboxylating) | 2 H2O + 2 H+ + N2-Succinyl-L-arginine => CO2 + 2 NH3 + N2-Succinyl-L-ornithine | cytosol | 2.6.1.69, 3.5.3.23 | SKP52_RS15050 | -
Agmatine amidinohydrolase | H2O + Agmatine => Urea + Putrescine | cytosol | 3.5.3.11 | SKP52_RS12275 | -
4-Aminobutyraldehyde:NAD+ oxidoreductase | H2O + NADP + 4-Aminobutanal => NADPH + 2 H+ + GABA | cytosol | 1.2.1.3 | SKP52_RS15750 and SKP52_RS24170 and SKP52_RS10980 and SKP52_RS00965 and SKP52_RS01105 and SKP52_RS01040 | -
4-aminobutanal:NAD+ 1-oxidoreductase | H2O + NAD + 4-Aminobutanal => NADH + 2 H+ + GABA | cytosol | 1.2.1.-, 1.2.1.19, 1.2.1.3 | SKP52_RS15750 and SKP52_RS24170 and SKP52_RS10980 and SKP52_RS00965 and SKP52_RS01105 and SKP52_RS01040 | -
Agmatine iminohydrolase | H2O + Agmatine => NH3 + N-Carbamoylputrescine | cytosol | 3.5.3.12 | SKP52_RS06870 | -

Genes: SKP52_RS09375, SKP52_RS03300, SKP52_RS17705, SKP52_RS05850, SKP52_RS21705, SKP52_RS07565, SKP52_RS15190, SKP52_RS15045, SKP52_RS06315, SKP52_RS19050, SKP52_RS03720, SKP52_RS11035, SKP52_RS12275, SKP52_RS15750, SKP52_RS24170, SKP52_RS10980, SKP52_RS00965, SKP52_RS01105, SKP52_RS01040, SKP52_RS12180, SKP52_RS15050, SKP52_RS16845, SKP52_RS05140, SKP52_RS04770, SKP52_RS06870, SKP52_RS07570